One subsystem of Model Exported from COBRA Toolbox (hongzhonglu/yeast_GEM_multi_omics_analysis), a genome-scale metabolic model of Saccharomyces cerevisiae S288C: 5 reactions.

1. propionyl-CoA transport, mitochondrial
   propionyl-CoA (s_4252) <=> propionyl-CoA (s_1382)  (cytoplasm)
   Note: added for FA ester pathways (PR #190)

2. butyryl-CoA transport, mitochondrial
   butanoyl-CoA (s_2884) <=> butanoyl-CoA (s_4215)  (cytoplasm)
   Note: added for FA ester pathways (PR #190)

3. hexanoyl-CoA transport, mitochondrial
   hexanoyl-CoA (s_2885) <=> hexanoyl-CoA (s_4211)  (cytoplasm)
   Note: added for FA ester pathways (PR #190)

4. octanoyl-CoA transport, mitochondrial
   octanoyl-CoA (s_1258) <=> octanoyl-CoA (s_4213)  (cytoplasm)
   Note: added for FA ester pathways (PR #190)

5. decanoyl-CoA transport, mitochondrial
   decanoyl-CoA (s_0605) <=> decanoyl-CoA (s_4219)  (cytoplasm)
   Note: added for FA ester pathways (PR #190)

Subsystem: Transport [p, m]